Lactobacillus plantarum strain DietG20.1.2 (Tjmoutinho/Lactobacillus): Terpenoid backbone biosynthesis
Organism: Lactiplantibacillus plantarum
9 reactions and 13 genes.
The model file names no subsystems; reactions are grouped by the subsystem or pathway that their identifiers have in BiGG, VMH, KEGG or MetaCyc, so a group may be only a fragment of its pathway.

reaction | equation | compartment | EC | gene rule | PMID
ATP:(R)-mevalonate 5-phosphotransferase | ATP + Mevalonic acid <-> ADP + H+ + 5-phosphomevalonate | cytosol | 2.7.1.36 | 1590_._612_._peg_._308 or (1590_._612_._peg_._1510 or 1590_._612_._peg_._1721 or 1590_._612_._peg_._3144) | -
ATP:(R)-5-phosphomevalonate phosphotransferase | ATP + H+ + 5-phosphomevalonate <-> ADP + 5-diphosphomevalonate | cytosol | 2.7.4.2 | 1590_._612_._peg_._310 | -
ATP:(R)-5-diphosphomevalonate carboxy-lyase (adding ATP; isopentenyl-diphosphate-forming) | ATP + 5-diphosphomevalonate -> ADP + Phosphate + CO2 + Isopentenyldiphosphate | cytosol | 4.1.1.33 | 1590_._612_._peg_._309 | -
trans,trans-Farnesyl-diphosphate:isopentenyl-diphosphate farnesyltranstransferase | Isopentenyldiphosphate + Farnesyldiphosphate -> PPi + H+ + Geranylgeranyl diphosphate | cytosol | 2.5.1.29 | 1590_._612_._peg_._1045 or 1590_._612_._peg_._1046 | -
Isopentenyl-diphosphate delta3-delta2-isomerase | Isopentenyldiphosphate <-> DMAPP | cytosol | 5.3.3.2 | 1590_._612_._peg_._311 | -
Dimethylallyl-diphosphate:isopentenyl-diphosphate | Isopentenyldiphosphate + DMAPP -> PPi + H+ + Geranyldiphosphate | cytosol | 2.5.1.1 | 1590_._612_._peg_._433 | -
Geranyl-diphosphate:isopentenyl-diphosphate geranyltrans-transferase | Isopentenyldiphosphate + Geranyldiphosphate -> PPi + H+ + Farnesyldiphosphate | cytosol | 2.5.1.10 | 1590_._612_._peg_._433 or 1590_._612_._peg_._433 | -
Undecaprenyl diphosphate synthase | 8 Isopentenyldiphosphate + Farnesyldiphosphate <-> 8 PPi + 8 H+ + Bactoprenyl diphosphate | cytosol | 2.5.1.31 | 1590_._612_._peg_._25 | -
(R)-Mevalonate:NAD+ oxidoreductase (CoA-acetylating) | 2 NAD + CoA + Mevalonic acid <-> 2 NADH + 2 H+ + HMG-CoA | cytosol | 1.1.1.88 | 1590_._612_._peg_._1105 or 1590_._612_._peg_._1106 | -